Organism: Escherichia coli ED1a
Category: Metabolite Pathway / Metabolic

## Summary
Phospholipids are membrane components in E. coli. The major phospholipids of E. coli are phosphatidylethanolamine, phosphatidylglycerol, and cardiolipin. All phospholipids contain sn-glycerol-3-phosphate esterified with fatty acids at the sn-1 and sn-2 positions. The reaction starts from a glycerone phosphate (dihydroxyacetone phosphate) produced in glycolysis. The glycerone phosphate is transformed into an sn-glycerol 3-phosphate (glycerol 3 phosphate) by NADPH-driven glycerol-3-phosphate dehydrogenase. sn-Glycerol 3-phosphate is transformed to a 1-acyl-sn-glycerol 3-phosphate (lysophosphatidic acid). This can be achieved by an sn-glycerol-3-phosphate acyltransferase that interacts either with a long-chain acyl-CoA or with an acyl-[acp]. The 1-acyl-sn-glycerol 3-phosphate is transformed into a 1,2-diacyl-sn-glycerol 3-phosphate (phosphatidic acid) through a 1-acylglycerol-3-phosphate O-acyltransferase. This compound is then converted into a CPD-diacylglycerol through a CTP phosphatidate cytididyltransferase. CPD-diacylglycerol can be transformed either into an L-1-phosphatidylserine or an L-1-phosphatidylglycerol-phosphate through a phosphatidylserine synthase or a phosphatidylglycerophosphate synthase, respectively. The L-1-phosphatidylserine transforms into L-1-phosphatidylethanolamine through a phosphatidylserine decarboxylase. On the other hand, L-1-phosphatidylglycerol-phosphate gets transformed into an L-1-phosphatidyl-glycerol through a phosphatidylglycerophosphatase. These 2 products combine to produce a cardiolipin and an ethanolamine. The L-1 phosphatidyl-glycerol can also interact with cardiolipin synthase resulting in a glycerol and a cardiolipin.

## References
PMID 8041620, PMID 9278503, PMID 16738553, PMID 10074094, PMID 6251087, PMID 6997313, PMID 1557036, PMID 2995358, PMID 2002065, PMID 9205837, PMID 3042771, PMID 7610040, PMID 3003065, PMID 8195097, PMID 9097040, PMID 2846511, PMID 8940025

Pathway: Phospholipid Biosynthesis CL(14:0/16:0/14:0/16:0) (SMP0603282)